D-Glutamine and D-glutamate metabolism in Oscillibacter sp. KLE 1728 & KLE 1745 & sp. PEA192 / Oscillospiraceae VE202-24 (metagenomic species pangenome msp_0331)
Subsystem of Gut microbiome atlas model msp_0331, a genome-scale metabolic model of Oscillibacter sp. KLE 1728 & KLE 1745 & sp. PEA192 / Oscillospiraceae VE202-24 (metagenomic species pangenome msp_0331). It holds 3 reactions.
The model file names no subsystems; reactions are grouped by the subsystem or pathway that their identifiers have in BiGG, VMH, KEGG or MetaCyc, so a group may be only a fragment of its pathway.

- L-Glutamate <-> D-Glutamate in the cytosol. L-Glutamate racemase (EC 5.1.1.3), no gene assigned.
- ATP + D-Glutamate + UDP-N-acetylmuramoyl-L-alanine -> ADP + Phosphate + H+ + UDP-N-acetylmuramoyl-L-alanyl-D-glutamate in the cytosol. UDP-N-acetylmuramoyl-L-alanine:D-glutamate ligase(ADP-forming) (EC 6.3.2.9), no gene assigned.
- ATP + L-Alanine + UDP-MurNAc -> ADP + Phosphate + H+ + UDP-N-acetylmuramoyl-L-alanine in the cytosol. UDP-N-acetylmuramate:L-alanine ligase (ADP-forming) (EC 6.3.2.8), no gene assigned.